One subsystem of Andres (Talon-Jost/SynCom), a genome-scale metabolic model of an organism or community that the file does not name: 4 reactions and 1 gene.

1. 3beta-hydroxy-4beta-methyl-5alpha-cholest-7-ene-4alpha-carboxylate:NAD+ 3-oxidoreductase (decarboxylating), EC 1.1.1.170
   NAD + 3beta-Hydroxy-4beta-methyl-5alpha-cholest-7-ene-4alpha-carboxylate -> CO2 + NADH + 4alpha-Methyl-5alpha-cholest-7-en-3-one  (cytosol)
   Genes: gnl_DSMZ_unitig_0_quiver_consensus_5587308_5586325
   KEGG R04483; MetaNetX MNXR108916

2. 3beta-hydroxy-4beta-methyl-5alpha-cholest-7-ene-4alpha-carboxylate:NADP+ 3-oxidoreductase (decarboxylating), EC 1.1.1.170
   NADP + 3beta-Hydroxy-4beta-methyl-5alpha-cholest-7-ene-4alpha-carboxylate -> CO2 + NADPH + 4alpha-Methyl-5alpha-cholest-7-en-3-one  (cytosol)
   Genes: gnl_DSMZ_unitig_0_quiver_consensus_5587308_5586325
   KEGG R07149; MetaNetX MNXR110848

3. rxn06655, EC 1.1.1.170
   3 H+ + 3 O2 + 3 NADPH + Methostenol -> 4 H2O + CO2 + 3 NADP + Lathosterol  (cytosol)
   Genes: gnl_DSMZ_unitig_0_quiver_consensus_5587308_5586325
   KEGG R04328; MetaNetX MNXR108813

4. rxn07325, EC 1.1.1.170
   NADP + 4alpha-Methylzymosterol-4-carboxylate -> CO2 + NADPH + 3-Keto-4-methylzymosterol  (cytosol)
   Genes: gnl_DSMZ_unitig_0_quiver_consensus_5587308_5586325
   KEGG R07494; MetaNetX MNXR111122

Subsystem: zymosterol biosynthesis